# Cardiolipin Biosynthesis CL(20:4(8Z,11Z,14Z,17Z)/20:4(8Z,11Z,14Z,17Z)/18:1(11Z)/18:1(11Z)) (SMP0095289, PW096310)

Organism: Rattus norvegicus
Category: Metabolic

## Summary
Cardiolipin (CL) is an important component of the inner mitochondrial membrane where it constitutes about 20% of the total lipid composition. It is essential for the optimal function of numerous enzymes that are involved in mitochondrial energy metabolism (Wikipedia). Cardiolipin biosynthesis occurs mainly in the mitochondria, but there also exists an alternative synthesis route for CDP-diacylglycerol that takes place in the endoplasmic reticulum. This second route may supplement this pathway. All membrane-localized enzymes are coloured dark green in the image. First, dihydroxyacetone phosphate (or glycerone phosphate) from glycolysis is used by the cytosolic enzyme glycerol-3-phosphate dehydrogenase [NAD(+)] to synthesize sn-glycerol 3-phosphate. Second, the mitochondrial outer membrane enzyme glycerol-3-phosphate acyltransferase esterifies an acyl-group to the sn-1 position of sn-glycerol 3-phosphate to form 1-acyl-sn-glycerol 3-phosphate (lysophosphatidic acid or LPA). Third, the enzyme 1-acyl-sn-glycerol-3-phosphate acyltransferase converts LPA into phosphatidic acid (PA or 1,2-diacyl-sn-glycerol 3-phosphate) by esterifying an acyl-group to the sn-2 position of the glycerol backbone. PA is then transferred to the inner mitochondrial membrane to continue cardiolipin synthesis. Fourth, magnesium-dependent phosphatidate cytidylyltransferase catalyzes the conversion of PA into CDP-diacylglycerol. Fifth, CDP-diacylglycerol--glycerol-3-phosphate 3-phosphatidyltransferase synthesizes phosphatidylglycerophosphate (PGP). Sixth, phosphatidylglycerophosphatase and protein-tyrosine phosphatase dephosphorylates PGP to form phosphatidylglycerol (PG). Last, cardiolipin synthase catalyzes the synthesis of cardiolipin by transferring a phosphatidyl group from a second CDP-diacylglycerol to PG. It requires a divalent metal cation cofactor.

## Reactions
1. NADH + Dihydroxyacetone phosphate + Hydrogen Ion => NAD + Glycerol 3-phosphate; catalyst: Glycerol-3-phosphate dehydrogenase [NAD(+)], cytoplasmic (Gpd1l)
2. Eicosatetraenoyl-CoA + Glycerol 3-phosphate => Coenzyme A + LPA(20:4(8Z,11Z,14Z,17Z)/0:0); catalyst: Glycerol-3-phosphate acyltransferase 2, mitochondrial (Gpat2)
3. LPA(20:4(8Z,11Z,14Z,17Z)/0:0) + Eicosatetraenoyl-CoA => Coenzyme A + PA(20:4(8Z,11Z,14Z,17Z)/20:4(8Z,11Z,14Z,17Z)); catalyst: 1-acylglycerol-3-phosphate O-acyltransferase 1
4. Transport: PA(20:4(8Z,11Z,14Z,17Z)/20:4(8Z,11Z,14Z,17Z)) [Mitochondrial Outer Membrane] => PA(20:4(8Z,11Z,14Z,17Z)/20:4(8Z,11Z,14Z,17Z)) [Mitochondrial Inner Membrane]
5. Cytidine triphosphate + PA(20:4(8Z,11Z,14Z,17Z)/20:4(8Z,11Z,14Z,17Z)) => Pyrophosphate + CDP-DG(20:4(8Z,11Z,14Z,17Z)/20:4(8Z,11Z,14Z,17Z)); catalyst: Phosphatidate cytidylyltransferase (Cds2); EC 2.7.7.41
6. CDP-DG(20:4(8Z,11Z,14Z,17Z)/20:4(8Z,11Z,14Z,17Z)) + Glycerol 3-phosphate => Cytidine monophosphate + PGP(20:4(8Z,11Z,14Z,17Z)/20:4(8Z,11Z,14Z,17Z)); catalyst: CDP-diacylglycerol--glycerol-3-phosphate 3-phosphatidyltransferase (Pgs1); EC 2.7.8.5
7. Water + PGP(20:4(8Z,11Z,14Z,17Z)/20:4(8Z,11Z,14Z,17Z)) => PG(20:4(8Z,11Z,14Z,17Z)/20:4(8Z,11Z,14Z,17Z)) + Phosphate; catalyst: Phosphatidylglycerophosphatase and protein-tyrosine phosphatase 1 (Ptpmt1)
8. CDP-DG(18:1(11Z)/18:1(11Z)) + PG(20:4(8Z,11Z,14Z,17Z)/20:4(8Z,11Z,14Z,17Z)) => Cytidine monophosphate + CL(20:4(8Z,11Z,14Z,17Z)/20:4(8Z,11Z,14Z,17Z)/18:1(11Z)/18:1(11Z)); catalyst: Cardiolipin synthase (CMP-forming) (Crls1)

## Linked pathways
Glycolysis via Dihydroxyacetone phosphate

## Proteins
Phosphatidate cytidylyltransferase (Cds2, G3V8W2); Phosphatidylglycerophosphatase and protein-tyrosine phosphatase 1 (Ptpmt1, G3V7B6); CDP-diacylglycerol--glycerol-3-phosphate 3-phosphatidyltransferase (Pgs1, D4A5W8); Cardiolipin synthase (CMP-forming) (Crls1, Q5U2V5); Glycerol-3-phosphate dehydrogenase [NAD(+)] (Gpd1l, D3ZAP9); Glycerol-3-phosphate acyltransferase 2, mitochondrial (Gpat2, D3ZI76); 1-acylglycerol-3-phosphate O-acyltransferase 1

## Metabolites
CDP-DG(18:1(11Z)/18:1(11Z)); CDP-DG(20:4(8Z,11Z,14Z,17Z)/20:4(8Z,11Z,14Z,17Z)); CL(20:4(8Z,11Z,14Z,17Z)/20:4(8Z,11Z,14Z,17Z)/18:1(11Z)/18:1(11Z)); Coenzyme A; Cytidine monophosphate; Cytidine triphosphate; Dihydroxyacetone phosphate; Eicosatetraenoyl-CoA; Glycerol 3-phosphate; Hydrogen Ion; LPA(20:4(8Z,11Z,14Z,17Z)/0:0); NAD; NADH; PA(20:4(8Z,11Z,14Z,17Z)/20:4(8Z,11Z,14Z,17Z)); PG(20:4(8Z,11Z,14Z,17Z)/20:4(8Z,11Z,14Z,17Z)); PGP(20:4(8Z,11Z,14Z,17Z)/20:4(8Z,11Z,14Z,17Z)); Phosphate; Pyrophosphate; Water